Lactobacillus lindneri DSM 20690 = JCM 11027 (Tjmoutinho/Lactobacillus): Primary bile acid biosynthesis
Organism: Fructilactobacillus lindneri DSM 20690 = JCM 11027
6 reactions and 3 genes.
The model file names no subsystems; reactions are grouped by the subsystem or pathway that their identifiers have in BiGG, VMH, KEGG or MetaCyc, so a group may be only a fragment of its pathway.

reaction | equation | compartment | EC | gene rule | PMID
rxn02796_c: chenodeoxycholoyltaurine amidohydrolase | H2O + Taurochenodeoxycholate <=> Taurine + Chenodiol | cytosol | 3.5.1.24, 3.5.1.74 | 1122148_._6_._peg_._368 or 1122148_._6_._peg_._868 | -
rxn02015_c: Taurocholate amidohydrolase | H2O + Taurocholate <=> Taurine + Cholate | cytosol | 3.5.1.24 | 1122148_._6_._peg_._368 or 1122148_._6_._peg_._868 | -
rxn04068_c: Glycocholate amidohydrolase | H2O + Glycocholate <=> Glycine + Cholate | cytosol | 3.5.1.24 | 1122148_._6_._peg_._368 or 1122148_._6_._peg_._868 | -
rxn02795_c: Glycochenodeoxycholate amidohydrolase | H2O + Glycochenodeoxycholate <=> Glycine + Chenodiol | cytosol | 3.5.1.24 | 1122148_._6_._peg_._368 or 1122148_._6_._peg_._868 | -
rxn03289_c: 3alpha,7alpha,12alpha,24-tetrahydroxy-5beta-cholestanoyl-CoA:NAD+ oxidoreductase | NAD + 3alpha,7alpha,12alpha,24-Tetrahydroxy-5beta-cholestanoyl-CoA <=> NADH + H+ + 3alpha,7alpha,12alpha-Trihydroxy-5beta-24-oxocholestanoyl-CoA | cytosol | 1.1.1.35 | 1122148_._6_._peg_._649 | -
rxn03287_c: 3alpha,7alpha,24-trihydroxy-5beta-cholestanoyl-CoA:NAD+ oxidoreductase | NAD + 3alpha,7alpha,24-Trihydroxy-5beta-cholestanoyl-CoA <=> NADH + H+ + 3alpha,7alpha-Dihydroxy-5beta-24-oxocholestanoyl-CoA | cytosol | 1.1.1.35 | 1122148_._6_._peg_._649 | -